Streptomycin biosynthesis in Latilactobacillus curvatus
Subsystem of Lactobacillus curvatus strain RI-406 (Tjmoutinho/Lactobacillus), a genome-scale metabolic model of Latilactobacillus curvatus. It holds 7 reactions and 9 genes.
The model file names no subsystems; reactions are grouped by the subsystem or pathway that their identifiers have in BiGG, VMH, KEGG or MetaCyc, so a group may be only a fragment of its pathway.

reaction | equation | compartment | EC | gene rule | PMID
dTTP:alpha-D-glucose-1-phosphate thymidylyltransferase | Glucose-1-phosphate + TTP ⇌ PPi + dTDPglucose | cytosol | 2.7.7.24 | 28038__SBML_DOT SBML_DOT__peg_._1238 | -
dTDPglucose 4,6-hydro-lyase | dTDPglucose → H2O + dTDP-4-oxo-6-deoxy-D-glucose | cytosol | 4.2.1.46 | 28038__SBML_DOT SBML_DOT__peg_._1236 or 28038__SBML_DOT SBML_DOT__peg_._505 | -
dTDP-4-dehydro-6-deoxy-D-glucose 3,5-epimerase | dTDP-4-oxo-6-deoxy-D-glucose ⇌ dTDP-4-oxo-L-rhamnose | cytosol | 5.1.3.13 | 28038__SBML_DOT SBML_DOT__peg_._1237 | -
dTDP-6-deoxy-L-mannose:NADP+ 4-oxidoreductase | NADP + dTDP-rhamnose ⇌ NADPH + H+ + dTDP-4-oxo-L-rhamnose | cytosol | 1.1.1.133 | 28038__SBML_DOT SBML_DOT__peg_._656 or 28038__SBML_DOT SBML_DOT__peg_._656 | -
1D-myo-Inositol 3-phosphate phosphohydrolase | H2O + Inositol 3-phosphate → Phosphate + L-Inositol | cytosol | 3.1.3.25 | 28038__SBML_DOT SBML_DOT__peg_._683 | -
ATP:streptomycin 6-phosphotransferase | ATP + Streptomycin ⇌ ADP + Streptomycin 6-phosphate | cytosol | 2.7.1.72 | 28038__SBML_DOT SBML_DOT__peg_._1943 | -
ATP:D-glucose 6-phosphotransferase | ATP + D-Glucose ⇌ ADP + H+ + D-glucose-6-phosphate | cytosol | 2.7.1.1, 2.7.1.2 | 28038__SBML_DOT SBML_DOT__peg_._390 | -